Nucleotide salvage pathway in Acinetobacter baumannii AB 2008 23 07 01 7
Subsystem of AGORA2 Acinetobacter baumannii AB 2008 23 07 01 7, a genome-scale metabolic model of Acinetobacter baumannii AB 2008 23 07 01 7, version 2.01. It holds 3 reactions and 2 genes.

1. Guanine Phosphoribosyltransferase (GUAPRT), EC 2.4.2.22, 2.4.2.7, 2.4.2.8
   Guanine + 5-Phospho-alpha-D-ribose 1-diphosphate → GMP + Diphosphate  (cytosol)
   Genes: Acinetobacter_baumannii_AB_2008_23_07_01_7__.RAST.CDS.230

2. Hypoxanthine Phosphoribosyltransferase (Hypoxanthine) (HXPRT), EC 2.4.2.8
   Hypoxanthine + 5-Phospho-alpha-D-ribose 1-diphosphate → IMP + Diphosphate  (cytosol)
   Genes: Acinetobacter_baumannii_AB_2008_23_07_01_7__.RAST.CDS.230

3. uracil phosphoribosyltransferase (UPPRT), EC 2.4.2.9
   5-Phospho-alpha-D-ribose 1-diphosphate + uracil → Diphosphate + UMP  (cytosol)
   Genes: unknown gene and Acinetobacter_baumannii_AB_2008_23_07_01_7__.RAST.CDS.1330